One subsystem of cvulgaris_SEED_model (BioSystemsUM/merlinv4_paper), a genome-scale metabolic model of an organism or community that the file does not name: 45 reactions and 51 genes.
The model file names no subsystems; reactions are grouped by the subsystem or pathway that their identifiers have in BiGG, VMH, KEGG or MetaCyc, so a group may be only a fragment of its pathway.

- Pyruvate + TPP + H+ → CO2 + 2-Hydroxyethyl-ThPP in the stroma_0. pyruvate thiamin diphosphate acetaldehydetransferase decarboxylating d0 (EC 1.2.4.1, 2.2.1.6, 4.1.1.1), encoded by (maker_Scaffold_176-augustus-gene-0.194-mRNA-1 or maker_Scaffold_921-snap-gene-0.29-mRNA-1) or (maker_Scaffold_69-augustus-gene-0.78-mRNA-1 or genemark_Scaffold_484-abinit-gene-0.7-mRNA-1).
- Pyruvate + TPP + H+ → CO2 + 2-Hydroxyethyl-ThPP in the mitochondria_0. pyruvate thiamin diphosphate acetaldehydetransferase decarboxylating m0 (EC 1.2.4.1, 2.2.1.6, 4.1.1.1), encoded by (maker_Scaffold_921-snap-gene-0.29-mRNA-1 or maker_Scaffold_176-augustus-gene-0.194-mRNA-1) or (maker_Scaffold_69-augustus-gene-0.78-mRNA-1 or genemark_Scaffold_484-abinit-gene-0.7-mRNA-1).
- ATP + Pyruvate ⇌ ADP + Phosphoenolpyruvate + H+ in the stroma_0. ATP pyruvate 2 O phosphotransferase d0 (EC 2.7.1.40), encoded by augustus_masked_Scaffold_463-abinit-gene-0.16-mRNA-1 or maker_Scaffold_86-augustus-gene-0.108-mRNA-1 or genemark_Scaffold_480-abinit-gene-0.6-mRNA-1 or snap_masked_Scaffold_463-abinit-gene-0.49-mRNA-1 or augustus_masked_Scaffold_395-abinit-gene-0.6-mRNA-1 or maker_Scaffold_273-augustus-gene-0.92-mRNA-1 or maker_Scaffold_138-augustus-gene-0.87-mRNA-1.
- 2-Phospho-D-glycerate ⇌ H2O + Phosphoenolpyruvate in the stroma_0. 2 phospho D glycerate hydro lyase phosphoenolpyruvate forming d0 (EC 4.2.1.11), encoded by unknown gene.
- ATP + Oxaloacetate → ADP + CO2 + Phosphoenolpyruvate in the cytosol_0. ATP oxaloacetate carboxy lyase transphosphorylatingphosphoenolpyruvate forming (EC 4.1.1.49), encoded by maker_Scaffold_1178-augustus-gene-0.46-mRNA-1 or maker_Scaffold_1797-augustus-gene-0.25-mRNA-1 or maker_Scaffold_1214-augustus-gene-0.70-mRNA-1.
- ATP + Pyruvate ⇌ ADP + Phosphoenolpyruvate + H+ in the cytosol_0. ATP pyruvate 2 O phosphotransferase (EC 2.7.1.40), encoded by augustus_masked_Scaffold_463-abinit-gene-0.16-mRNA-1 or maker_Scaffold_86-augustus-gene-0.108-mRNA-1 or augustus_masked_Scaffold_395-abinit-gene-0.6-mRNA-1 or genemark_Scaffold_480-abinit-gene-0.6-mRNA-1 or maker_Scaffold_273-augustus-gene-0.92-mRNA-1 or snap_masked_Scaffold_463-abinit-gene-0.49-mRNA-1 or maker_Scaffold_138-augustus-gene-0.87-mRNA-1.
- 2-Phospho-D-glycerate ⇌ H2O + Phosphoenolpyruvate in the cytosol_0. 2 phospho D glycerate hydro lyase phosphoenolpyruvate forming (EC 4.2.1.11), encoded by unknown gene.
- ATP + Oxaloacetate → ADP + CO2 + Phosphoenolpyruvate in the nucleus_0. ATP oxaloacetate carboxy lyase transphosphorylatingphosphoenolpyruvate forming n0 (EC 4.1.1.49), encoded by maker_Scaffold_1797-augustus-gene-0.25-mRNA-1 or maker_Scaffold_1178-augustus-gene-0.46-mRNA-1 or maker_Scaffold_1214-augustus-gene-0.70-mRNA-1.
- 2-Phospho-D-glycerate ⇌ H2O + Phosphoenolpyruvate in the nucleus_0. 2 phospho D glycerate hydro lyase phosphoenolpyruvate forming n0 (EC 4.2.1.11), encoded by unknown gene.
- NAD + L-Lactate ⇌ NADH + Pyruvate + H+ in the cytosol_0. (S)-Lactate:NAD+ oxidoreductase (EC 1.1.1.27), encoded by unknown gene.
- H2O + NAD + Acetaldehyde → NADH + Acetate + 2 H+ in the stroma_0. Acetaldehyde:NAD+ oxidoreductase (EC 1.2.1.3, 1.2.1.5), encoded by genemark_Scaffold_1312-abinit-gene-0.9-mRNA-1 or maker_Scaffold_237-snap-gene-0.48-mRNA-1.
- ATP + CoA + Acetate → PPi + AMP + Acetyl-CoA + H+ in the stroma_0. Acetate:CoA ligase (AMP-forming) (EC 6.2.1.1), encoded by maker_Scaffold_119-augustus-gene-0.91-mRNA-1 or maker_Scaffold_78-augustus-gene-0.258-mRNA-1.
- H2O + NAD + Acetaldehyde → NADH + Acetate + 2 H+ in the mitochondria_0. Acetaldehyde:NAD+ oxidoreductase (EC 1.2.1.3, 1.2.1.5), encoded by maker_Scaffold_237-snap-gene-0.48-mRNA-1 or genemark_Scaffold_1312-abinit-gene-0.9-mRNA-1.
- NAD + Ethanol ⇌ NADH + H+ + Acetaldehyde in the cytosol_0. Ethanol:NAD+ oxidoreductase (EC 1.1.1.1, 1.1.1.71), encoded by genemark_Scaffold_82-abinit-gene-0.15-mRNA-1 or maker_Scaffold_1628-augustus-gene-0.11-mRNA-1.
- H2O + NAD + Acetaldehyde → NADH + Acetate + 2 H+ in the cytosol_0. Acetaldehyde:NAD+ oxidoreductase (EC 1.2.1.3, 1.2.1.5), encoded by genemark_Scaffold_1312-abinit-gene-0.9-mRNA-1 or maker_Scaffold_237-snap-gene-0.48-mRNA-1.
- Glyceraldehyde3-phosphate ⇌ Glycerone-phosphate in the mitochondria_0. D glyceraldehyde 3 phosphate aldose ketose isomerase m0 (EC 5.3.1.1), encoded by augustus_masked_Scaffold_203-abinit-gene-0.4-mRNA-1 or maker_Scaffold_522-augustus-gene-0.34-mRNA-1.
- NAD + Phosphate + Glyceraldehyde3-phosphate ⇌ NADH + H+ + 1,3-Bisphospho-D-glycerate in the mitochondria_0. D-Glyceraldehyde-3-phosphate:NAD+ oxidoreductase(phosphorylating) (EC 1.2.1.12, 1.2.1.59), encoded by genemark_Scaffold_1605-abinit-gene-0.9-mRNA-1 or maker_Scaffold_669-augustus-gene-0.32-mRNA-1 or maker_Scaffold_1250-snap-gene-0.71-mRNA-1.
- NAD + Phosphate + Glyceraldehyde3-phosphate ⇌ NADH + H+ + 1,3-Bisphospho-D-glycerate in the nucleus_0. D-Glyceraldehyde-3-phosphate:NAD+ oxidoreductase(phosphorylating) (EC 1.2.1.12, 1.2.1.59), encoded by maker_Scaffold_1250-snap-gene-0.71-mRNA-1 or genemark_Scaffold_1605-abinit-gene-0.9-mRNA-1 or maker_Scaffold_669-augustus-gene-0.32-mRNA-1.
- 2-Phospho-D-glycerate ⇌ 3-Phosphoglycerate in the cytosol_0. 2-Phospho-D-glycerate 2,3-phosphomutase (EC 5.4.2.1, 5.4.2.11, 5.4.2.12), encoded by (maker_Scaffold_77-augustus-gene-0.226-mRNA-1 or maker_Scaffold_77-augustus-gene-0.213-mRNA-1 or maker_Scaffold_1796-augustus-gene-0.26-mRNA-1) or (maker_Scaffold_77-augustus-gene-0.213-mRNA-1 or maker_Scaffold_1796-augustus-gene-0.26-mRNA-1 or maker_Scaffold_77-augustus-gene-0.226-mRNA-1).
- ATP + 3-Phosphoglycerate ⇌ ADP + 1,3-Bisphospho-D-glycerate in the cytosol_0. ATP:3-phospho-D-glycerate 1-phosphotransferase (EC 2.7.2.3), encoded by maker_Scaffold_101-augustus-gene-0.72-mRNA-1 or maker_Scaffold_65-augustus-gene-0.259-mRNA-1.
- NAD + Phosphate + Glyceraldehyde3-phosphate ⇌ NADH + H+ + 1,3-Bisphospho-D-glycerate in the cytosol_0. D-Glyceraldehyde-3-phosphate:NAD+ oxidoreductase(phosphorylating) (EC 1.2.1.12, 1.2.1.59), encoded by maker_Scaffold_669-augustus-gene-0.32-mRNA-1 or genemark_Scaffold_1605-abinit-gene-0.9-mRNA-1 or maker_Scaffold_1250-snap-gene-0.71-mRNA-1.
- 2-Phospho-D-glycerate ⇌ 3-Phosphoglycerate in the stroma_0. 2-Phospho-D-glycerate 2,3-phosphomutase (EC 5.4.2.1, 5.4.2.11, 5.4.2.12), encoded by unknown gene.
- ATP + 3-Phosphoglycerate ⇌ ADP + 1,3-Bisphospho-D-glycerate in the stroma_0. ATP:3-phospho-D-glycerate 1-phosphotransferase (EC 2.7.2.3), encoded by maker_Scaffold_65-augustus-gene-0.259-mRNA-1 or maker_Scaffold_101-augustus-gene-0.72-mRNA-1.
- NAD + Phosphate + Glyceraldehyde3-phosphate ⇌ NADH + H+ + 1,3-Bisphospho-D-glycerate in the stroma_0. D-Glyceraldehyde-3-phosphate:NAD+ oxidoreductase(phosphorylating) (EC 1.2.1.12, 1.2.1.59), encoded by maker_Scaffold_1250-snap-gene-0.71-mRNA-1 or genemark_Scaffold_1605-abinit-gene-0.9-mRNA-1 or maker_Scaffold_669-augustus-gene-0.32-mRNA-1.
- NADP + Phosphate + Glyceraldehyde3-phosphate ⇌ NADPH + H+ + 1,3-Bisphospho-D-glycerate in the stroma_0. D-Glyceraldehyde-3-phosphate:NADP+ oxidoreductase(phosphorylating) (EC 1.2.1.13, 1.2.1.59), encoded by maker_Scaffold_669-augustus-gene-0.32-mRNA-1.
- ATP + beta-D-Glucose → ADP + H+ + beta-D-Glucose 6-phosphate in the mitochondria_0. ATP beta D glucose 6 phosphotransferase m0 (EC 2.7.1.1, 2.7.1.2), encoded by maker_Scaffold_783-snap-gene-0.37-mRNA-1 or maker_Scaffold_772-augustus-gene-0.100-mRNA-1.
- beta-D-Glucose 6-phosphate ⇌ D-fructose-6-phosphate in the stroma_0. beta-D-Glucose 6-phosphate ketol-isomerase (EC 5.3.1.9), encoded by maker_Scaffold_1569-augustus-gene-0.34-mRNA-1 or genemark_Scaffold_815-abinit-gene-0.18-mRNA-1.
- ATP + ALPHA-D-GLUCOSE → ADP + H+ + 6-O-phosphonato-alpha-D-glucopyranose in the mitochondria_0. ATP:alpha-D-glucose 6-phosphotransferase (EC 2.7.1.1, 2.7.1.2), encoded by maker_Scaffold_772-augustus-gene-0.100-mRNA-1 or maker_Scaffold_783-snap-gene-0.37-mRNA-1.
- Glucose-1-phosphate ⇌ 6-O-phosphonato-alpha-D-glucopyranose in the cytosol_0. phosphoglucose mutase (EC 5.4.2.2), encoded by maker_Scaffold_363-augustus-gene-0.154-mRNA-1.
- H2O + 6-O-phosphonato-alpha-D-glucopyranose ⇌ Phosphate + ALPHA-D-GLUCOSE in the cytosol_0. alpha-D-Glucose 6-phosphate phosphohydrolase (EC 3.1.3.9), encoded by maker_Scaffold_76-snap-gene-0.276-mRNA-1 or maker_Scaffold_678-augustus-gene-0.83-mRNA-1 or maker_Scaffold_756-augustus-gene-0.65-mRNA-1.
- 6-O-phosphonato-alpha-D-glucopyranose ⇌ 6-O-phosphonato-beta-D-fructofuranose in the cytosol_0. alpha D Glucose 6 phosphate ketol isomerase (EC 5.3.1.9), encoded by maker_Scaffold_1569-augustus-gene-0.34-mRNA-1 or genemark_Scaffold_815-abinit-gene-0.18-mRNA-1.
- ATP + 6-O-phosphonato-beta-D-fructofuranose → ADP + H+ + 1,6-di-O-phosphonato-beta-D-fructofuranose in the cytosol_0. ATP D fructose 6 phosphate 1 phosphotransferase (EC 2.7.1.11), encoded by maker_Scaffold_143-augustus-gene-0.213-mRNA-1 or maker_Scaffold_145-snap-gene-0.55-mRNA-1 or genemark_Scaffold_778-abinit-gene-0.11-mRNA-1 or maker_Scaffold_120-augustus-gene-0.42-mRNA-1 or genemark_Scaffold_643-abinit-gene-0.15-mRNA-1.
- 1,6-di-O-phosphonato-beta-D-fructofuranose ⇌ Glycerone-phosphate + Glyceraldehyde3-phosphate in the cytosol_0. beta D fructose 1 6 bisphosphate D glyceraldehyde 3 phosphate lyase glycerone phosphate forming (EC 4.1.2.13), encoded by genemark_Scaffold_122-abinit-gene-0.21-mRNA-1 or maker_Scaffold_708-augustus-gene-0.104-mRNA-1 or maker_Scaffold_1691-augustus-gene-0.8-mRNA-1 or genemark_Scaffold_1430-abinit-gene-0.11-mRNA-1 or genemark_Scaffold_470-abinit-gene-0.19-mRNA-1 or maker_Scaffold_225-augustus-gene-0.192-mRNA-1.
- Glyceraldehyde3-phosphate ⇌ Glycerone-phosphate in the cytosol_0. D glyceraldehyde 3 phosphate aldose ketose isomerase (EC 5.3.1.1), encoded by maker_Scaffold_522-augustus-gene-0.34-mRNA-1 or augustus_masked_Scaffold_203-abinit-gene-0.4-mRNA-1.
- H2O + NADP + Glyceraldehyde3-phosphate → NADPH + 2 H+ + 3-Phosphoglycerate in the cytosol_0. D-glyceraldehyde 3-phosphate:NADP+ oxidoreductase (EC 1.2.1.9), encoded by unknown gene.
- H2O + 1,6-di-O-phosphonato-beta-D-fructofuranose ⇌ Phosphate + 6-O-phosphonato-beta-D-fructofuranose in the cytosol_0. beta D Fructose 1 6 bisphosphate 1 phosphohydrolase (EC 3.1.3.11), encoded by maker_Scaffold_992-augustus-gene-0.143-mRNA-1 or maker_Scaffold_657-augustus-gene-0.60-mRNA-1.
- 6-O-phosphonato-alpha-D-glucopyranose ⇌ beta-D-Glucose 6-phosphate in the cytosol_0. glucose-6-phosphate isomerase, putative (EC 5.1.3.15), encoded by unknown gene.
- beta-D-Glucose 6-phosphate ⇌ D-fructose-6-phosphate in the cytosol_0. beta-D-Glucose 6-phosphate ketol-isomerase (EC 5.3.1.9), encoded by maker_Scaffold_1569-augustus-gene-0.34-mRNA-1 or genemark_Scaffold_815-abinit-gene-0.18-mRNA-1.
- Glucose-1-phosphate ⇌ 6-O-phosphonato-alpha-D-glucopyranose in the stroma_0. phosphoglucose mutase d0 (EC 5.4.2.2), encoded by maker_Scaffold_363-augustus-gene-0.154-mRNA-1.
- H2O + 6-O-phosphonato-alpha-D-glucopyranose ⇌ Phosphate + ALPHA-D-GLUCOSE in the stroma_0. alpha-D-Glucose 6-phosphate phosphohydrolase (EC 3.1.3.9), encoded by maker_Scaffold_76-snap-gene-0.276-mRNA-1 or maker_Scaffold_678-augustus-gene-0.83-mRNA-1 or maker_Scaffold_756-augustus-gene-0.65-mRNA-1.
- 6-O-phosphonato-alpha-D-glucopyranose ⇌ 6-O-phosphonato-beta-D-fructofuranose in the stroma_0. alpha D Glucose 6 phosphate ketol isomerase d0 (EC 5.3.1.9), encoded by genemark_Scaffold_815-abinit-gene-0.18-mRNA-1 or maker_Scaffold_1569-augustus-gene-0.34-mRNA-1.
- ATP + 6-O-phosphonato-beta-D-fructofuranose → ADP + H+ + 1,6-di-O-phosphonato-beta-D-fructofuranose in the stroma_0. ATP D fructose 6 phosphate 1 phosphotransferase d0 (EC 2.7.1.11), encoded by maker_Scaffold_145-snap-gene-0.55-mRNA-1 or maker_Scaffold_143-augustus-gene-0.213-mRNA-1 or genemark_Scaffold_643-abinit-gene-0.15-mRNA-1 or maker_Scaffold_120-augustus-gene-0.42-mRNA-1 or genemark_Scaffold_778-abinit-gene-0.11-mRNA-1.
- 1,6-di-O-phosphonato-beta-D-fructofuranose ⇌ Glycerone-phosphate + Glyceraldehyde3-phosphate in the stroma_0. beta D fructose 1 6 bisphosphate D glyceraldehyde 3 phosphate lyase glycerone phosphate forming d0 (EC 4.1.2.13), encoded by maker_Scaffold_225-augustus-gene-0.192-mRNA-1 or genemark_Scaffold_470-abinit-gene-0.19-mRNA-1 or genemark_Scaffold_1430-abinit-gene-0.11-mRNA-1 or maker_Scaffold_1691-augustus-gene-0.8-mRNA-1 or genemark_Scaffold_122-abinit-gene-0.21-mRNA-1 or maker_Scaffold_708-augustus-gene-0.104-mRNA-1.
- Glyceraldehyde3-phosphate ⇌ Glycerone-phosphate in the stroma_0. D glyceraldehyde 3 phosphate aldose ketose isomerase d0 (EC 5.3.1.1), encoded by augustus_masked_Scaffold_203-abinit-gene-0.4-mRNA-1 or maker_Scaffold_522-augustus-gene-0.34-mRNA-1.
- H2O + 1,6-di-O-phosphonato-beta-D-fructofuranose ⇌ Phosphate + 6-O-phosphonato-beta-D-fructofuranose in the stroma_0. beta D Fructose 1 6 bisphosphate 1 phosphohydrolase d0 (EC 3.1.3.11), encoded by maker_Scaffold_657-augustus-gene-0.60-mRNA-1 or maker_Scaffold_992-augustus-gene-0.143-mRNA-1.

Genes: maker_Scaffold_176-augustus-gene-0.194-mRNA-1, maker_Scaffold_921-snap-gene-0.29-mRNA-1, maker_Scaffold_69-augustus-gene-0.78-mRNA-1, genemark_Scaffold_484-abinit-gene-0.7-mRNA-1, augustus_masked_Scaffold_463-abinit-gene-0.16-mRNA-1, maker_Scaffold_86-augustus-gene-0.108-mRNA-1, augustus_masked_Scaffold_395-abinit-gene-0.6-mRNA-1, genemark_Scaffold_480-abinit-gene-0.6-mRNA-1, maker_Scaffold_273-augustus-gene-0.92-mRNA-1, snap_masked_Scaffold_463-abinit-gene-0.49-mRNA-1, maker_Scaffold_138-augustus-gene-0.87-mRNA-1, maker_Scaffold_119-augustus-gene-0.91-mRNA-1, maker_Scaffold_78-augustus-gene-0.258-mRNA-1, maker_Scaffold_1178-augustus-gene-0.46-mRNA-1, maker_Scaffold_1797-augustus-gene-0.25-mRNA-1, maker_Scaffold_1214-augustus-gene-0.70-mRNA-1, genemark_Scaffold_1312-abinit-gene-0.9-mRNA-1, maker_Scaffold_237-snap-gene-0.48-mRNA-1, genemark_Scaffold_82-abinit-gene-0.15-mRNA-1, maker_Scaffold_1628-augustus-gene-0.11-mRNA-1, maker_Scaffold_522-augustus-gene-0.34-mRNA-1, augustus_masked_Scaffold_203-abinit-gene-0.4-mRNA-1, maker_Scaffold_669-augustus-gene-0.32-mRNA-1, genemark_Scaffold_1605-abinit-gene-0.9-mRNA-1, maker_Scaffold_1250-snap-gene-0.71-mRNA-1, maker_Scaffold_101-augustus-gene-0.72-mRNA-1, maker_Scaffold_65-augustus-gene-0.259-mRNA-1, maker_Scaffold_77-augustus-gene-0.226-mRNA-1, maker_Scaffold_77-augustus-gene-0.213-mRNA-1, maker_Scaffold_1796-augustus-gene-0.26-mRNA-1, maker_Scaffold_783-snap-gene-0.37-mRNA-1, maker_Scaffold_772-augustus-gene-0.100-mRNA-1, maker_Scaffold_1569-augustus-gene-0.34-mRNA-1, genemark_Scaffold_815-abinit-gene-0.18-mRNA-1, genemark_Scaffold_122-abinit-gene-0.21-mRNA-1, maker_Scaffold_708-augustus-gene-0.104-mRNA-1, maker_Scaffold_1691-augustus-gene-0.8-mRNA-1, genemark_Scaffold_1430-abinit-gene-0.11-mRNA-1, genemark_Scaffold_470-abinit-gene-0.19-mRNA-1, maker_Scaffold_225-augustus-gene-0.192-mRNA-1, maker_Scaffold_76-snap-gene-0.276-mRNA-1, maker_Scaffold_678-augustus-gene-0.83-mRNA-1, maker_Scaffold_756-augustus-gene-0.65-mRNA-1, maker_Scaffold_143-augustus-gene-0.213-mRNA-1, maker_Scaffold_145-snap-gene-0.55-mRNA-1, genemark_Scaffold_778-abinit-gene-0.11-mRNA-1, maker_Scaffold_120-augustus-gene-0.42-mRNA-1, genemark_Scaffold_643-abinit-gene-0.15-mRNA-1, maker_Scaffold_992-augustus-gene-0.143-mRNA-1, maker_Scaffold_657-augustus-gene-0.60-mRNA-1, maker_Scaffold_363-augustus-gene-0.154-mRNA-1

Subsystem: Glycolysis / Gluconeogenesis